Model Exported from COBRA Toolbox (qLSLab/integrate): Reactions with no subsystem
Organism: an organism or community that the file does not name
53 reactions and 39 genes.

- sedoheptulose7phosphatec + ATPc → sedoheptulose1_7bisphosphatec + ADPc + Hc in the cytoplasm. SBPase, encoded by HGNC:8878 or HGNC:8876 or HGNC:8877.
- sedoheptulose1_7bisphosphatec → DHAPc + erythrose4phosphatec in the cytoplasm. ALDO1, encoded by HGNC:418 or HGNC:417 or HGNC:414.
- ADPc → H2Oc + dADPc in the cytoplasm. RRM2B2, encoded by HGNC:10451 and (HGNC:17296 or HGNC:10452).
- NADc + H2Oc + IMPc → NADHc + Hc + xanthosine5Pc in the cytoplasm. IMPDH2, encoded by HGNC:6052 or HGNC:6053.
- glutaminec + 2 Hc + 4methylthio2oxobutanoicacidc → glutamatec + methioninec in the cytoplasm. MetSynthesis, no gene assigned.
- 0.275194 glucose6phosphatec + 0.385872 glutamatec + 0.325996 glutaminec + 0.352607 aspartatec + 20.7045 ATPc + 20.6508 H2Oc + 0.053446 UTPc + 0.039036 CTPc + 0.036117 GTPc + 0.35926 argininec + 0.412484 prolinec + 0.545544 leucinec + 0.286078 isoleucinec + 0.046571 cysteinec + 0.153018 methioninec + 0.538891 glycinec + 0.259466 phenylalaninec + 0.159671 tyrosinec + 0.392525 serinec + 0.505626 alaninec + 0.279425 asparaginec + 0.020401 cholesterolc + 0.271039 palmitatec + 0.352607 valinec + 0.31269 threoninec + 0.013306 tryptophanc + 0.126406 histidinec + 0.592114 lysinec + 0.013183 dATPc + 0.009442 dCTPc + 0.009898 dGTPc + 0.013091 dTTPc → 20.6508 ADPc + 20.6508 Hc + 20.6508 Pic + biomassc in the cytoplasm. Biomass, no gene assigned.
- Hc + NADPHc + acetoacetylACPc → NADPc + R_3_hydroxybutanoyl_ACP in the cytoplasm. r0691, encoded by HGNC:3594.
- R_3_hydroxybutanoyl_ACP → H2Oc + but_2_enoyl_ACP in the cytoplasm. r0681, encoded by HGNC:3594.
- Hc + NADPHc + but_2_enoyl_ACP → NADPc + butyryl_ACP in the cytoplasm. r0682, encoded by HGNC:3594.
- malonylACPc + butyryl_ACP → CO2c + ACPc + 3_oxohexanoyl_ACP in the cytoplasm. r0760, encoded by HGNC:3594.
- Hc + NADPHc + 3_oxohexanoyl_ACP → NADPc + D_3_hydroxyhexanoyl_ACP in the cytoplasm. r0761, encoded by HGNC:3594.
- D_3_hydroxyhexanoyl_ACP → H2Oc + 2E_hexenoyl_ACP in the cytoplasm. r0762, encoded by HGNC:3594.
- Hc + NADPHc + 2E_hexenoyl_ACP → NADPc + hexanoyl_ACP in the cytoplasm. r0763, encoded by HGNC:3594.
- malonylACPc + hexanoyl_ACP → CO2c + ACPc + 3_oxooctanoyl_ACP in the cytoplasm. r0764, encoded by HGNC:3594.
- Hc + NADPHc + 3_oxooctanoyl_ACP → NADPc + R_3_hydroxyoctanoyl_ACP in the cytoplasm. r0694, encoded by HGNC:3594.
- R_3_hydroxyoctanoyl_ACP → H2Oc + 2E_octenoyl_ACP in the cytoplasm. r0695, encoded by HGNC:3594.
- Hc + NADPHc + 2E_octenoyl_ACP → NADPc + octanoyl_ACP in the cytoplasm. r0765, encoded by HGNC:3594.
- malonylACPc + octanoyl_ACP → CO2c + ACPc + 3_oxodecanoyl_ACP in the cytoplasm. r0766, encoded by HGNC:3594.
- Hc + NADPHc + 3_oxodecanoyl_ACP → NADPc + R_3_hydroxydecanoyl_ACP in the cytoplasm. r0692, encoded by HGNC:3594.
- R_3_hydroxydecanoyl_ACP → H2Oc + 2E_decenoyl_ACP in the cytoplasm. r0693, encoded by HGNC:3594.
- Hc + NADPHc + 2E_decenoyl_ACP → NADPc + decanoyl_ACP in the cytoplasm. r0767, encoded by HGNC:3594.
- malonylACPc + decanoyl_ACP → CO2c + ACPc + 3_oxododecanoyl_ACP in the cytoplasm. r0768, encoded by HGNC:3594.
- Hc + NADPHc + 3_oxododecanoyl_ACP → NADPc + D_3_hydroxydodecanoyl_ACP in the cytoplasm. r0769, encoded by HGNC:3594.
- D_3_hydroxydodecanoyl_ACP → H2Oc + 2E_dodecenoyl_ACP in the cytoplasm. r0770, encoded by HGNC:3594.
- Hc + NADPHc + 2E_dodecenoyl_ACP → NADPc + dodecanoyl_ACP in the cytoplasm. r0712, encoded by HGNC:3594.
- malonylACPc + dodecanoyl_ACP → CO2c + ACPc + 3_oxotetradecanoyl_ACP in the cytoplasm. r0713, encoded by HGNC:3594.
- Hc + NADPHc + 3_oxotetradecanoyl_ACP → NADPc + HMA in the cytoplasm. r0701, encoded by HGNC:3594.
- HMA → H2Oc + 2E_tetradecenoyl_ACP in the cytoplasm. r0702, encoded by HGNC:3594.
- Hc + NADPHc + 2E_tetradecenoyl_ACP → NADPc + tetradecanoyl_ACP in the cytoplasm. r0771, encoded by HGNC:3594.
- malonylACPc + tetradecanoyl_ACP → CO2c + ACPc + 3_oxohexadecanoyl_ACP in the cytoplasm. r0772, encoded by HGNC:3594.
- Hc + NADPHc + 3_oxohexadecanoyl_ACP → NADPc + R_3_hydroxypalmitoyl_ACP in the cytoplasm. r0696, encoded by HGNC:3594.
- R_3_hydroxypalmitoyl_ACP → H2Oc + 2E_hexadecenoyl_ACP in the cytoplasm. r0697, encoded by HGNC:3594.
- Hc + NADPHc + 2E_hexadecenoyl_ACP → NADPc + hexadecanoyl_ACP in the cytoplasm. r0773, encoded by HGNC:3594.
- H2Oc + hcarnc → 4aminobutyratec + histidinec in the cytoplasm. ABUTH, encoded by HGNC:642 or HGNC:7103 or HGNC:638 or HGNC:634 or HGNC:637 or HGNC:633.
- ATPc + 4aminobutyratec + histidinec → AMPc + Ppic + 2 Hc + hcarnc in the cytoplasm. HisAbutLigase, encoded by HGNC:29268.
- 3 Hc + 3 H2Oc + NADPHc + csnc → CO2c + NADPc + 2 NH3c + bAlac in the cytoplasm. bAlaSynthesis, no gene assigned.
- Hc + NADPHc + cystinec → NADPc + 2 cysteinec in the cytoplasm. CystineReductaseNADPH, encoded by HGNC:18155 or HGNC:12437.
- NADHc + Hc + cystinec → NADc + 2 cysteinec in the cytoplasm. CystineReductaseNADH, no gene assigned.
- H2Oc + cystinec → pyruvatec + NH3c in the cytoplasm. CystinePyruvate, no gene assigned.
- acetylCoAc + ACPc → CoAc + acetylACPc in the cytoplasm. FASN, encoded by HGNC:3594.
- acetylACPc + malonylACPc → CO2c + ACPc + acetoacetylACPc in the cytoplasm. AcetoacetylACPsynthesis, encoded by HGNC:3594.
- malonylCoAc + ACPc → CoAc + malonylACPc in the cytoplasm. MCAT, encoded by HGNC:3594.
- ATPc + CoAc + palmitatec → AMPc + Ppic + palmitoylCoAc in the cytoplasm. palmitateActivation, encoded by HGNC:3571 or HGNC:3570 or HGNC:3569 or HGNC:16496.
- palmitoylCoAc + carnitinec → CoAc + palmitoyl_carnitinec in the cytoplasm. carnitineAcylTransferaseI, encoded by HGNC:2328 or HGNC:18540 or HGNC:2329.
- GDPc → H2Oc + dGDPc in the cytoplasm. RRM2B1, encoded by HGNC:10451 and (HGNC:17296 or HGNC:10452).
- UDPc → H2Oc + dUDPc in the cytoplasm. RRM2B3, encoded by HGNC:10451 and (HGNC:17296 or HGNC:10452).
- CDPc → H2Oc + dCDPc in the cytoplasm. RRM2B4, encoded by HGNC:10451 and (HGNC:17296 or HGNC:10452).
- ATPm + HCO3m + propCoAm → ADPm + Hm + Pim + mmalCoAm in the mitochondrion. PCC, no gene assigned.
- CoAm + mmalm → H2Om + mmalCoAm in the mitochondrion. MMALH, no gene assigned.
- 7 CoAm + 7 NADm + 7 H2Om + 7 FADm + palmitoylCoAm → 8 acetylCoAm + 7 NADHm + 7 Hm + 7 FADH2m in the mitochondrion. betaOxidation, encoded by HGNC:92 and HGNC:4801 and HGNC:3482 and HGNC:88 and HGNC:89 and HGNC:3151 and HGNC:4803 and HGNC:3481 and HGNC:119 and HGNC:83.
- CoAm + palmitoyl_carnitinem → palmitoylCoAm + carnitinem in the mitochondrion. carnitineAcylTransferaseII, encoded by HGNC:2330.
- 2 GSHc + cystinec → 2 cysteinec + GSSGc in the cytoplasm. CystineGSH, no gene assigned.
- NADm + 3hydroxybutanoatem → NADHm + Hm + acetoacetatem in the mitochondrion. bBDH, no gene assigned.

Genes: HGNC:418, HGNC:417, HGNC:414, HGNC:8878, HGNC:8876, HGNC:8877, HGNC:6052, HGNC:6053, HGNC:10451, HGNC:17296, HGNC:10452, HGNC:3594, HGNC:3571, HGNC:3570, HGNC:3569, HGNC:16496, HGNC:2328, HGNC:18540, HGNC:2329, HGNC:2330, HGNC:92, HGNC:4801, HGNC:3482, HGNC:88, HGNC:89, HGNC:3151, HGNC:4803, HGNC:3481, HGNC:119, HGNC:83, HGNC:29268, HGNC:642, HGNC:7103, HGNC:638, HGNC:634, HGNC:637, HGNC:633, HGNC:18155, HGNC:12437